One subsystem of Path2Models BMID000000140303, a genome-scale metabolic model of Coxiella burnetii (strain RSA 493 / Nine Mile phase I): 16 reactions and 19 genes.
The model assigns no subsystems; reactions are grouped by the KEGG pathway of their KEGG reaction, so a group may be only a fragment of its pathway. Arrows are two-way because the pipeline did not curate directions.

1. isocitrate hydro-lyase (cis-aconitate-forming), EC 4.2.1.3
   H2O + cis-aconitate(3-) <=> isocitrate(3-)  (intracellular)
   Genes: acnA
   KEGG R01900

2. citrate hydro-lyase (cis-aconitate-forming), EC 4.2.1.3, 4.2.1.4
   H2O + cis-aconitate(3-) <=> citrate  (intracellular)
   Genes: acnA or MetaCyc_GJ7S_1693_MONOMER
   KEGG R01325

3. acetyl-CoA:oxaloacetate C-acetyltransferase (thioester-hydrolysing), EC 2.3.3.1, 2.3.3.3, 4.1.3.7
   H2O + acetyl-CoA(4-) + oxaloacetate <=> H(+) + CoA + citrate  (intracellular)
   Genes: gltA or MetaCyc_GJ7S_1397_MONOMER
   KEGG R00351

4. Acetyl-CoA:acetyl-CoA C-acetyltransferase, EC 2.3.1.16, 2.3.1.9
   CoA + acetoacetyl-CoA(4-) <=> 2 acetyl-CoA(4-)  (intracellular)
   Genes: CBU_0574 or CBU_0974
   KEGG R00238

5. acetyl-CoA:glyoxylate C-acetyltransferase (thioester-hydrolysing, carboxymethyl-forming), EC 2.3.3.9, 4.1.3.2
   H2O + acetyl-CoA(4-) + glyoxylate <=> H(+) + CoA + (S)-malate  (intracellular)
   KEGG R00472

6. (S)-malate:NAD+ oxidoreductase, EC 1.1.1.299, 1.1.1.37, 1.1.1.38
   H(+) + NADH(2-) + oxaloacetate <=> NAD(+) + (S)-malate  (intracellular)
   Genes: mdh or MetaCyc_GJ7S_1228_MONOMER
   KEGG R00342

7. glycine synthase, EC 1.4.4.2, 1.8.1.4, 2.1.2.10
   glycine + (6S)-5,6,7,8-tetrahydrofolate + NAD(+) <=> NADH(2-) + CO(2) + NH4(+) + (6R)-5,10-methylenetetrahydrofolate  (intracellular)
   Genes: gcvH or gcvT
   KEGG R01221

8. 5,10-Methylenetetrahydrofolate:glycine hydroxymethyltransferase, EC 2.1.2.1
   (6R)-5,10-methylenetetrahydrofolate + H2O + glycine <=> L-serine + (6S)-5,6,7,8-tetrahydrofolate  (intracellular)
   Genes: CBU_1419 or gcvT or MetaCyc_GJ7S_1406_MONOMER
   KEGG R00945

9. L-Serine:glyoxylate aminotransferase, EC 2.6.1.45
   L-serine + glyoxylate <=> glycine + 3-hydroxypyruvate  (intracellular)
   Genes: CBU_1419
   KEGG R00588

10. 10-Formyltetrahydrofolate amidohydrolase, EC 3.5.1.10
   H2O + 10-formyltetrahydrofolate(2-) <=> H(+) + formate + (6S)-5,6,7,8-tetrahydrofolate  (intracellular)
   KEGG R00944

11. L-Glutamate:ammonia ligase (ADP-forming), EC 6.3.1.2
   H(+) + L-glutamine zwitterion + ADP + phosphate <=> NH4(+) + ATP + L-glutamate  (intracellular)
   Genes: glnA or MetaCyc_GJ7S_500_MONOMER
   KEGG R00253

12. L-glutamate:ferredoxin oxidoreductase (transaminating), EC 1.4.7.1
   2 H(+) + 2 reduced ferredoxin + 2-oxoglutarate + L-glutamine zwitterion <=> 2 oxidized ferredoxin + 2 L-glutamate  (intracellular)
   Genes: MetaCyc_GJ7S_1191_MONOMER
   KEGG R00021

13. 4-hydroxy-2-oxoglutarate glyoxylate-lyase (pyruvate-forming), EC 4.1.1.3, 4.1.2.14, 4.1.3.16
   pyruvate + glyoxylate <=> 4-hydroxy-2-oxoglutarate(2-)  (intracellular)
   Genes: eda
   KEGG R00470

14. 2-Phosphoglycolate phosphohydrolase, EC 3.1.3.18
   H2O + 2-phosphonatoglycolate(3-) <=> glycolate + phosphate  (intracellular)
   Genes: gph or CBU_1151 or MetaCyc_GJ7S_353_MONOMER
   KEGG R01334

15. hydrogen-peroxide:hydrogen-peroxide oxidoreductase, EC 1.11.1.21, 1.11.1.6
   2 H2O + dioxygen <=> 2 hydrogen peroxide  (intracellular)
   KEGG R00009

16. (3R)-3-Hydroxybutanoyl-CoA hydro-lyase, EC 1.1.1.36, 4.2.1.55
   H2O + crotonoyl-CoA(4-) <=> (R)-3-hydroxybutanoyl-CoA(4-)  (intracellular)
   KEGG R03027

Genes: acnA, MetaCyc_GJ7S_1693_MONOMER, gltA, MetaCyc_GJ7S_1397_MONOMER, mdh, MetaCyc_GJ7S_1228_MONOMER, CBU_0574, CBU_0974, glnA, MetaCyc_GJ7S_500_MONOMER, CBU_1419, gcvT, MetaCyc_GJ7S_1406_MONOMER, eda, gph, CBU_1151, MetaCyc_GJ7S_353_MONOMER, gcvH, MetaCyc_GJ7S_1191_MONOMER

Subsystem: Glyoxylate and dicarboxylate metabolism